Sulfur cycle - Burkholderia territorii
KEGG pathway btei01320
Organism: Burkholderia territorii (Prokaryotes > Bacteria > Betaproteobacteria > Burkholderia)
Projected from a reference pathway through KEGG orthologs, so not all of it need apply to this organism.
Class: Pathway map

Sulfur is one of the six most common chemical elements CHNOPS that constitute living organisms. This map shows a biogeochemical cycle of sulfur compounds and how different microorganisms are responsible for chemical transformations under different environments including atmospheric, hydrospheric and lithospheric environments. Details of chemical reactions and responsible enzymes are shown in map00920 for Sulfur metabolism. Here chemical transformations are represented by KEGG modules, including sulfur reduction from elemental sulfur to hydrogen sulfide by sulfur-reducing bacteria and archaea, sulfide oxidation from hydrogen sulfide to elemental sulfur by sulfur-oxidizing phototrophs, sulfur oxidataion from thiosulfate to sulfate by sulfur-oxidizing chemotrophs, dissimilatory sulfate reduction by sulfate-reducing bacteria and archaea, and assimilatory sulfate reduction by both prokaryotes and eukaryotes excluding animals.

Assimilatory sulfate reduction, sulfate => H2S (module M00176, complete in this genome)
Step 1: Sulfate => Adenylyl sulfate. ATP + Sulfate <=> Diphosphate + Adenylyl sulfate (R00529, EC 2.7.7.4). Catalysed by sulfate adenylyltransferase subunit 1: WS51_22625; sulfate adenylyltransferase subunit 2: WS51_22630.
Step 2: Adenylyl sulfate => 3'-Phosphoadenylyl sulfate. ATP + Adenylyl sulfate <=> ADP + 3'-Phosphoadenylyl sulfate (R00509, EC 2.7.1.25). Catalysed by adenylylsulfate kinase: WS51_21180.
Step 3: 3'-Phosphoadenylyl sulfate => Sulfite. Thioredoxin + 3'-Phosphoadenylyl sulfate <=> Thioredoxin disulfide + Sulfite + Adenosine 3',5'-bisphosphate (R02021, EC 1.8.4.8). Catalysed by phosphoadenosine phosphosulfate reductase: WS51_22635.
Step 4: Sulfite => Hydrogen sulfide. Hydrogen sulfide + 3 NADP+ + 3 H2O <=> Sulfite + 3 NADPH + 3 H+ (R00858, EC 1.8.1.2). Catalysed by sulfite reductase (NADPH) flavoprotein alpha-component: WS51_06025; sulfite reductase (NADPH) hemoprotein beta-component: WS51_05985, WS51_22645.

Other genes on the map
WS51_30060: thiosulfate dehydrogenase (quinone) large subunit [K16937; EC 1.8.5.2]

Modules complete in this genome
Assimilatory sulfate reduction, sulfate => H2S (M00176)
